Metabolic pathways - Lysinibacillus capsici (part 5 of 7)
KEGG pathway lcap01100
Organism: Lysinibacillus capsici (Prokaryotes > Bacteria > Bacilli > Lysinibacillus)
Genes are placed on KEGG's reference pathway by orthology. The organism may not use every step.

Further reactions
* 2-Methoxy-6-all-trans-polyprenyl-1,4-benzoquinol <=> 5-Methoxy-2-methyl-3-(all-trans-polyprenyl)benzene-1,4-diol. S-Adenosyl-L-methionine + 2-Methoxy-6-all-trans-polyprenyl-1,4-benzoquinol <=> S-Adenosyl-L-homocysteine + 5-Methoxy-2-methyl-3-(all-trans-polyprenyl)benzene-1,4-diol (R09737, EC 2.1.1.201). Catalysed by demethylmenaquinone methyltransferase / 2-methoxy-6-polyprenyl-1,4-benzoquinol methylase: ICJ70_17355.
* 2-(1,2-Epoxy-1,2-dihydrophenyl)acetyl-CoA <=> 2-Oxepin-2(3H)-ylideneacetyl-CoA (R09837, EC 5.3.3.18). Catalysed by 2-(1,2-epoxy-1,2-dihydrophenyl)acetyl-CoA isomerase: ICJ70_04730.
* 3-Oxo-5,6-dehydrosuberyl-CoA <=> 5-Carboxy-2-pentenoyl-CoA. 3-Oxo-5,6-dehydrosuberyl-CoA + CoA <=> 5-Carboxy-2-pentenoyl-CoA + Acetyl-CoA (R09839, EC 2.3.1.223). Catalysed by 2-(1,2-epoxy-1,2-dihydrophenyl)acetyl-CoA isomerase: ICJ70_04730.
* (3S)-3-Hydroxyadipyl-CoA <=> 3-Oxoadipyl-CoA. (3S)-3-Hydroxyadipyl-CoA + NAD+ <=> 3-Oxoadipyl-CoA + NADH + H+ (R06941, EC 1.1.1.157). Catalysed by 3-hydroxybutyryl-CoA dehydrogenase: ICJ70_05510, ICJ70_21625.
* 3-Oxoadipyl-CoA <=> Succinyl-CoA. Succinyl-CoA + Acetyl-CoA <=> CoA + 3-Oxoadipyl-CoA (R00829, EC 2.3.1.16). Catalysed by acetyl-CoA acyltransferase: ICJ70_05665, ICJ70_17340.
* Oxaloacetate <=> L-Aspartate. L-Aspartate + 2-Oxoglutarate <=> Oxaloacetate + L-Glutamate (R00355, EC 2.6.1.1). Catalysed by aspartate aminotransferase: ICJ70_16915.
* Anthraniloyl-CoA <=> 2-Methylquinolin-4-ol. Anthraniloyl-CoA + 2 Malonyl-CoA <=> 2-Methylquinolin-4-ol + 3 CO2 + 3 CoA (R12049, EC 2.3.1.-). Catalysed by acyl carrier protein: acpP (ICJ70_19405).
* Indoleglycerol phosphate <=> Indole. Indoleglycerol phosphate <=> Indole + D-Glyceraldehyde 3-phosphate (R02340, EC 4.2.1.20). Catalysed by tryptophan synthase alpha chain: ICJ70_08135; tryptophan synthase beta chain: trpB.
* 2,3,4,5-Tetrahydrodipicolinate <=> LL-2,6-Diaminoheptanedioate. LL-2,6-Diaminoheptanedioate + 2-Oxoglutarate <=> 2,3,4,5-Tetrahydrodipicolinate + L-Glutamate + H2O (R07613, EC 2.6.1.83). Catalysed by LL-diaminopimelate aminotransferase: ICJ70_12680.
* Acetyl phosphate <=> Acetyl-CoA. Acetyl-CoA + Orthophosphate <=> CoA + Acetyl phosphate (R00230, EC 2.3.1.8). Catalysed by putative phosphotransacetylase: ICJ70_15395, pduL (ICJ70_15420), ICJ70_16710, ICJ70_16715.
* Acetate <=> Acetyl-CoA. ATP + Acetate + CoA <=> AMP + Diphosphate + Acetyl-CoA (R00235, EC 6.2.1.1). Catalysed by acetyl-CoA synthetase: ICJ70_01755, acsA (ICJ70_06840), ICJ70_06955.
* 5,10-Methylenetetrahydrofolate <=> 5-Methyltetrahydrofolate. 5-Methyltetrahydrofolate + NAD+ <=> 5,10-Methylenetetrahydrofolate + NADH + H+ (R07168, EC 1.5.1.54). Catalysed by methionine synthase / methylenetetrahydrofolate reductase (NADH): ICJ70_03615.
* 2-Oxo-3-hydroxy-4-phosphobutanoate <=> O-Phospho-4-hydroxy-L-threonine. O-Phospho-4-hydroxy-L-threonine + 2-Oxoglutarate <=> 2-Oxo-3-hydroxy-4-phosphobutanoate + L-Glutamate (R05085, EC 2.6.1.52). Catalysed by phosphoserine aminotransferase: serC.
* Cadaverine <=> 5-Aminopentanal. Cadaverine + 2-Oxoglutarate <=> 5-Aminopentanal + L-Glutamate (R12214, EC 2.6.1.82). Catalysed by putrescine aminotransferase: ICJ70_16825.
* Adenosine <=> Inosine. Adenosine + H2O <=> Inosine + Ammonia (R01560, EC 3.5.4.4). Catalysed by purine-nucleoside/S-methyl-5'-thioadenosine phosphorylase / adenosine deaminase: pgeF.
* Inosine <=> Hypoxanthine. Inosine + Orthophosphate <=> Hypoxanthine + alpha-D-Ribose 1-phosphate (R01863, EC 2.4.2.1). Catalysed by purine-nucleoside phosphorylase: deoD; purine-nucleoside/S-methyl-5'-thioadenosine phosphorylase / adenosine deaminase: pgeF.
* Thiamin monophosphate <=> Thiamine. Thiamin monophosphate + H2O <=> Thiamine + Orthophosphate (R02135, EC 3.1.3.1, 3.1.3.100). Catalysed by alkaline phosphatase: ICJ70_05130; ribosome biogenesis GTPase / thiamine phosphate phosphatase: rsgA (ICJ70_02555), rsgA (ICJ70_19525).
* Thiamine <=> Thiamin diphosphate. ATP + Thiamine <=> AMP + Thiamin diphosphate (R00619, EC 2.7.6.2). Catalysed by thiamine pyrophosphokinase: ICJ70_19515.
* UDP-N-acetyl-alpha-D-glucosamine <=> UDP-2-acetamido-2,6-dideoxy-beta-L-arabino-hexos-4-ulose. UDP-N-acetyl-alpha-D-glucosamine <=> UDP-2-acetamido-2,6-dideoxy-beta-L-arabino-hexos-4-ulose + H2O (R09697, EC 4.2.1.115). Catalysed by UDP-N-acetylglucosamine 4,6-dehydratase: ICJ70_09800.
* 2-trans,6-trans-Farnesal <=> Farnesoic acid. 2-trans,6-trans-Farnesal + NAD+ + H2O <=> Farnesoic acid + NADH + H+ (R08146, EC 1.2.1.3). Catalysed by aldehyde dehydrogenase (NAD+): ICJ70_03310, ICJ70_16290, ICJ70_20530.
* L-Threonine <=> 2-Oxobutanoate. L-Threonine <=> 2-Oxobutanoate + Ammonia (R00996, EC 4.3.1.19). Catalysed by threonine dehydratase: ilvA.
* 7,8-Dihydroneopterin 3'-triphosphate <=> 6-Pyruvoyltetrahydropterin. 7,8-Dihydroneopterin 3'-triphosphate <=> 6-Pyruvoyltetrahydropterin + Triphosphate (R04286, EC 4.2.3.12). Catalysed by 6-pyruvoyltetrahydropterin/6-carboxytetrahydropterin synthase: queD.
* Ammonia <=> L-Glutamine. ATP + L-Glutamate + Ammonia <=> ADP + Orthophosphate + L-Glutamine (R00253, EC 6.3.1.2). Catalysed by glutamine synthetase: glnA (ICJ70_18145), glnA (ICJ70_18580).
* (2R)-3-Sulfolactate <=> 3-Sulfopyruvate. (2R)-3-Sulfolactate + NAD+ <=> 3-Sulfopyruvate + NADH + H+ (R07136, EC 1.1.1.37). Catalysed by malate dehydrogenase: mdh.
* L-Arginine <=> L-Ornithine + Urea. L-Arginine + H2O <=> L-Ornithine + Urea (R00551, EC 3.5.3.1). Catalysed by arginase: rocF (ICJ70_01790), rocF (ICJ70_17745).
* D-glycero-beta-D-manno-Heptose 1,7-bisphosphate <=> D-glycero-beta-D-manno-Heptose 1-phosphate. D-glycero-beta-D-manno-Heptose 1,7-bisphosphate + H2O <=> D-glycero-beta-D-manno-Heptose 1-phosphate + Orthophosphate (R05647, EC 3.1.3.82). Catalysed by D-glycero-D-manno-heptose 1,7-bisphosphate phosphatase: ICJ70_05815.
* Propanoyl-CoA <=> Propenoyl-CoA. Electron-transferring flavoprotein + Propanoyl-CoA <=> Reduced electron-transferring flavoprotein + Propenoyl-CoA (R04432, EC 1.3.8.1). Catalysed by butyryl-CoA dehydrogenase: ICJ70_21615.
* 3-Oxopropanoate <=> Acetyl-CoA. 3-Oxopropanoate + CoA + NAD+ <=> Acetyl-CoA + CO2 + NADH + H+ (R00705, EC 1.2.1.18, 1.2.1.27). Catalysed by malonate-semialdehyde dehydrogenase (acetylating) / methylmalonate-semialdehyde dehydrogenase: ICJ70_17140, ICJ70_20405, ICJ70_22090.
* 3-Oxopropanoate <=> Acetyl-CoA. 3-Oxopropanoate + CoA + NADP+ <=> Acetyl-CoA + CO2 + NADPH + H+ (R00706, EC 1.2.1.18). Catalysed by malonate-semialdehyde dehydrogenase (acetylating) / methylmalonate-semialdehyde dehydrogenase: ICJ70_17140, ICJ70_20405, ICJ70_22090.
* O-Phospho-L-homoserine <=> L-Threonine. O-Phospho-L-homoserine + H2O <=> L-Threonine + Orthophosphate (R01466, EC 4.2.3.1). Catalysed by threonine synthase: ICJ70_02930.
* Ascorbate <=> L-Ascorbate 6-phosphate. Protein N(pi)-phospho-L-histidine + Ascorbate <=> Protein histidine + L-Ascorbate 6-phosphate (R07671, EC 2.7.1.194). Catalysed by ascorbate PTS system EIIB component: ICJ70_17665; ascorbate PTS system EIIC component: ICJ70_17670.
* Acetoacetate <=> (R)-3-Hydroxybutanoate. (R)-3-Hydroxybutanoate + NAD+ <=> Acetoacetate + NADH + H+ (R01361, EC 1.1.1.30). Catalysed by 3-hydroxybutyrate dehydrogenase: ICJ70_20395.
* 3-Aminopropanal <=> beta-Alanine. 3-Aminopropanal + NAD+ + H2O <=> beta-Alanine + NADH + H+ (R00904, EC 1.2.1.3). Catalysed by aldehyde dehydrogenase (NAD+): ICJ70_03310, ICJ70_16290, ICJ70_20530.
* 8-Amino-7-(carboxyamino)nonanoate <=> Dethiobiotin. 8-Amino-7-(carboxyamino)nonanoate + ATP <=> Dethiobiotin + ADP + Orthophosphate (R12934, EC 6.3.3.3). Catalysed by dethiobiotin synthetase: bioD.
* UDP-N-acetyl-alpha-D-glucosamine <=> UDP-N-acetyl-2-amino-2-deoxy-D-glucuronate. UDP-N-acetyl-alpha-D-glucosamine + 2 NAD+ + H2O <=> UDP-N-acetyl-2-amino-2-deoxy-D-glucuronate + 2 NADH + 2 H+ (R00421, EC 1.1.1.136). Catalysed by UDP-N-acetyl-D-glucosamine dehydrogenase: ICJ70_05710.
* Decaprenol phosphate + UDP-N-acetyl-D-glucosamine <=> GlcNAc-pyrophosphoryldecaprenol. UDP-N-acetyl-D-glucosamine + Decaprenol phosphate <=> UMP + GlcNAc-pyrophosphoryldecaprenol (R12075, EC 2.7.8.35). Catalysed by UDP-GlcNAc:undecaprenyl-phosphate/decaprenyl-phosphate GlcNAc-1-phosphate transferase: ICJ70_21185.
* 1D-myo-Inositol 3-phosphate <=> myo-Inositol. 1D-myo-Inositol 3-phosphate + H2O <=> myo-Inositol + Orthophosphate (R01187, EC 3.1.3.25). Catalysed by myo-inositol-1(or 4)-monophosphatase: ICJ70_20060.
* N4-Acetylaminobutanal <=> 4-Acetamidobutanoate. N4-Acetylaminobutanal + NAD+ + H2O <=> 4-Acetamidobutanoate + NADH + H+ (R05050, EC 1.2.1.3). Catalysed by aldehyde dehydrogenase (NAD+): ICJ70_03310, ICJ70_16290, ICJ70_20530.
* 1-Acyl-sn-glycerol 3-phosphate <=> Phosphatidate. Phosphatidate + CoA <=> 1-Acyl-sn-glycerol 3-phosphate + Acyl-CoA (R02241, EC 2.3.1.51). Catalysed by 1-acyl-sn-glycerol-3-phosphate acyltransferase: ICJ70_02725.
* dTDP-4-dehydro-beta-L-rhamnose <=> dTDP-L-rhamnose. dTDP-L-rhamnose + NADP+ <=> dTDP-4-dehydro-beta-L-rhamnose + NADPH + H+ (R02777, EC 1.1.1.133). Catalysed by dTDP-4-dehydrorhamnose reductase: ICJ70_09795.
* [Lipoyl-carrier protein E2]-N6-octanoyl-L-lysine <=> Enzyme N6-(dihydrolipoyl)lysine. [Lipoyl-carrier protein E2]-N6-octanoyl-L-lysine + [Fe-S] cluster scaffold protein carrying a [4Fe-4S]2+ cluster + 2 S-Adenosyl-L-methionine + 2 Reduced [2Fe-2S] ferredoxin + 8 H+ <=> Enzyme N6-(dihydrolipoyl)lysine + [Fe-S] cluster scaffold protein + 2 Hydrogen sulfide + 4 Fe2+ + 2 L-Methionine + 2 5'-Deoxyadenosine + 2 Oxidized [2Fe-2S] ferredoxin (R12423, EC 2.8.1.8). Catalysed by lipoyl synthase: lipA.
* 2,5-Dioxopentanoate <=> 2-Oxoglutarate. 2,5-Dioxopentanoate + NADP+ + H2O <=> 2-Oxoglutarate + NADPH + H+ (R00264, EC 1.2.1.3). Catalysed by aldehyde dehydrogenase (NAD+): ICJ70_03310, ICJ70_16290, ICJ70_20530.
* D-glycero-alpha-D-manno-Heptose 1,7-bisphosphate <=> D-glycero-alpha-D-manno-Heptose 1-phosphate. D-glycero-alpha-D-manno-Heptose 1,7-bisphosphate + H2O <=> D-glycero-alpha-D-manno-Heptose 1-phosphate + Orthophosphate (R09771, EC 3.1.3.83). Catalysed by D-glycero-D-manno-heptose 1,7-bisphosphate phosphatase: ICJ70_05815.
* L-Ornithine <=> D-Ornithine (R00672, EC 5.1.1.10). Catalysed by amino-acid racemase: ICJ70_15990.
* L-Arogenate <=> L-Phenylalanine. L-Arogenate <=> L-Phenylalanine + H2O + CO2 (R00691, EC 4.2.1.51). Catalysed by prephenate dehydratase: pheA.
* L-Glutamate 5-semialdehyde <=> L-Glutamate. L-Glutamate 5-semialdehyde + NADP+ + H2O <=> L-Glutamate + NADPH + H+ (R13148, EC 1.2.1.88). Catalysed by 1-pyrroline-5-carboxylate dehydrogenase: pruA (ICJ70_06075), pruA (ICJ70_21230).
* Thiosulfate <=> Tetrathionate. 2 Thiosulfate + 2 Ferricytochrome c <=> Tetrathionate + 2 Ferrocytochrome c (R00029, EC 1.8.2.2). Catalysed by thiosulfate dehydrogenase: ICJ70_02665.
* UDP-N-acetyl-alpha-D-glucosamine <=> UDP-N-acetyl-D-mannosamine (R00420, EC 5.1.3.14). Catalysed by UDP-N-acetylglucosamine 2-epimerase (non-hydrolysing): wecB (ICJ70_21455).
* Hexadecanoic acid <=> Palmitoyl-CoA. ATP + Hexadecanoic acid + CoA <=> AMP + Palmitoyl-CoA + Diphosphate (R01280, EC 6.2.1.3). Catalysed by long-chain-fatty-acid---CoA ligase: ICJ70_04090, ICJ70_04900, ICJ70_07335.
* D-Ribose 5-phosphate <=> 5-Phospho-alpha-D-ribose 1-diphosphate. ATP + D-Ribose 5-phosphate <=> AMP + 5-Phospho-alpha-D-ribose 1-diphosphate (R01049, EC 2.7.6.1). Catalysed by ribose-phosphate pyrophosphokinase: ICJ70_24130.
* D-Ribose 5-phosphate + D-Glyceraldehyde 3-phosphate + L-Glutamine <=> Pyridoxal phosphate. D-Ribose 5-phosphate + D-Glyceraldehyde 3-phosphate + L-Glutamine <=> Pyridoxal phosphate + L-Glutamate + 3 H2O + Orthophosphate (R10089, EC 4.3.3.6). Catalysed by pyridoxal 5'-phosphate synthase pdxS subunit: pdxS (ICJ70_00170); pyridoxal 5'-phosphate synthase pdxT subunit: pdxT (ICJ70_00165).
* 2-Oxoadipate <=> Glutaryl-CoA. 2-Oxoadipate + CoA + NAD+ <=> Glutaryl-CoA + CO2 + NADH + H+ (R01933, EC 1.2.1.-). Catalysed by dihydrolipoyl dehydrogenase: lpdA; 2-oxoglutarate dehydrogenase E2 component (dihydrolipoamide succinyltransferase): odhB.
* 4,4'-Diapophytoene <=> 4,4'-Diaponeurosporene. 4,4'-Diapophytoene + 3 FAD <=> 4,4'-Diaponeurosporene + 3 FADH2 (R07653, EC 1.3.8.2). Catalysed by 4,4'-diapophytoene desaturase: crtI (ICJ70_10440).
* Malonyl-[acyl-carrier protein] + Hexadecanoyl-[acp] <=> 3-Oxostearoyl-[acp]. Hexadecanoyl-[acp] + Malonyl-[acyl-carrier protein] <=> 3-Oxostearoyl-[acp] + Acyl-carrier protein + CO2 (R07762, EC 2.3.1.179). Catalysed by 3-oxoacyl-[acyl-carrier-protein] synthase II: fabF.
* 3-Oxostearoyl-[acp] <=> (3R)-3-Hydroxyoctadecanoyl-[acyl-carrier protein]. 3-Oxostearoyl-[acp] + NADPH + H+ <=> (3R)-3-Hydroxyoctadecanoyl-[acyl-carrier protein] + NADP+ (R07763, EC 1.1.1.100). Catalysed by 3-oxoacyl-[acyl-carrier protein] reductase: ICJ70_01850, ICJ70_03980, ICJ70_05195, ICJ70_10595, fabG, ICJ70_12035, ICJ70_16295, ICJ70_18890.
* (3R)-3-Hydroxyoctadecanoyl-[acyl-carrier protein] <=> (2E)-Octadecenoyl-[acp]. (3R)-3-Hydroxyoctadecanoyl-[acyl-carrier protein] <=> (2E)-Octadecenoyl-[acp] + H2O (R07764, EC 2.3.1.-, 4.2.1.-). Catalysed by 3-hydroxyacyl-[acyl-carrier-protein] dehydratase: fabZ.
* (2E)-Octadecenoyl-[acp] <=> Octadecanoyl-[acyl-carrier protein]. (2E)-Octadecenoyl-[acp] + NADH + H+ <=> Octadecanoyl-[acyl-carrier protein] + NAD+ (R07765, EC 1.3.1.9). Catalysed by enoyl-[acyl-carrier protein] reductase I: ICJ70_17490.
* Octanoic acid <=> [Lipoyl-carrier protein E2]-N6-octanoyl-L-lysine. ATP + Octanoic acid + Lipoyl-carrier protein E2 <=> [Lipoyl-carrier protein E2]-N6-octanoyl-L-lysine + AMP + Diphosphate (R12429, EC 6.3.1.20). Catalysed by lipoate---protein ligase: ICJ70_04870.
* Retinol <=> Retinal. Retinol + NAD+ <=> Retinal + NADH + H+ (R02124, EC 1.1.1.1). Catalysed by S-(hydroxymethyl)glutathione dehydrogenase / alcohol dehydrogenase: ICJ70_14155.
* CoA <=> Acyl-carrier protein. CoA + Apo-[acyl-carrier protein] <=> Adenosine 3',5'-bisphosphate + Acyl-carrier protein (R01625, EC 2.7.8.7, 2.7.8.-). Catalysed by holo-[acyl-carrier protein] synthase: acpS (ICJ70_03150); 4'-phosphopantetheinyl transferase: ICJ70_03435.
* Acetoacetyl-CoA <=> Acetoacetate. Succinyl-CoA + Acetoacetate <=> Succinate + Acetoacetyl-CoA (R00410, EC 2.8.3.5). Catalysed by 3-oxoacid CoA-transferase subunit A: ICJ70_22740; 3-oxoacid CoA-transferase subunit B: ICJ70_22735.
* Acetoacetyl-CoA <=> (S)-3-Hydroxybutanoyl-CoA. (S)-3-Hydroxybutanoyl-CoA + NADP+ <=> Acetoacetyl-CoA + NADPH + H+ (R01976, EC 1.1.1.157). Catalysed by 3-hydroxybutyryl-CoA dehydrogenase: ICJ70_05510, ICJ70_21625.
* 3-Oxopropanoate <=> beta-Alanine. beta-Alanine + 2-Oxoglutarate <=> 3-Oxopropanoate + L-Glutamate (R00908, EC 2.6.1.19). Catalysed by 4-aminobutyrate aminotransferase / (S)-3-amino-2-methylpropionate transaminase / 5-aminovalerate transaminase: gabT.
* Propanoyl-CoA <=> Propanoyl phosphate. Propanoyl-CoA + Orthophosphate <=> Propanoyl phosphate + CoA (R00921, EC 2.3.1.8). Catalysed by putative phosphotransacetylase: ICJ70_15395, pduL, ICJ70_16710, ICJ70_16715.
* Propanoyl-CoA <=> 2-Methylacetoacetyl-CoA. Propanoyl-CoA + Acetyl-CoA <=> CoA + 2-Methylacetoacetyl-CoA (R00927, EC 2.3.1.16). Catalysed by acetyl-CoA acyltransferase: ICJ70_05665, ICJ70_17340.
* Propanoyl-CoA <=> Enzyme N6-(S-propyldihydrolipoyl)lysine. Propanoyl-CoA + Enzyme N6-(dihydrolipoyl)lysine <=> CoA + Enzyme N6-(S-propyldihydrolipoyl)lysine (R10998, EC 2.3.1.168). Catalysed by 2-oxoisovalerate dehydrogenase E2 component (dihydrolipoyl transacylase): ICJ70_09620.
* Fumarate <=> L-Aspartate. L-Aspartate <=> Fumarate + Ammonia (R00490, EC 4.3.1.1). Catalysed by aspartate ammonia-lyase: aspA (ICJ70_13330).
* L-Glutamate <=> L-Glutamine. L-Glutamine + H2O <=> L-Glutamate + Ammonia (R00256, EC 3.5.1.2, 6.3.5.5). Catalysed by glutaminase: ICJ70_09350; carbamoyl-phosphate synthase large subunit: carB; carbamoyl-phosphate synthase small subunit: carA; phosphoribosylformylglycinamidine synthase subunit PurQ / glutaminase: purQ.
* 2-Oxoglutaramate <=> 2-Oxoglutarate. 2-Oxoglutaramate + H2O <=> 2-Oxoglutarate + Ammonia (R00269, EC 3.5.1.3). Catalysed by omega-amidase: ICJ70_22105.
* L-Glutamate <=> D-Glutamate (R00260, EC 5.1.1.3). Catalysed by glutamate racemase: racE (ICJ70_07415).
* L-Glutamate <=> (S)-1-Pyrroline-5-carboxylate. (S)-1-Pyrroline-5-carboxylate + NAD+ + 2 H2O <=> L-Glutamate + NADH + H+ (R00707, EC 1.2.1.88). Catalysed by 1-pyrroline-5-carboxylate dehydrogenase: pruA.
* 2-Oxoglutarate <=> L-Glutamate. L-Glutamate + NAD+ + H2O <=> 2-Oxoglutarate + Ammonia + NADH + H+ (R00243, EC 1.4.1.2). Catalysed by glutamate dehydrogenase: ICJ70_06085.
* (4R)-4-Hydroxy-2-oxoglutarate <=> L-erythro-4-Hydroxyglutamate. L-erythro-4-Hydroxyglutamate + 2-Oxoglutarate <=> (4R)-4-Hydroxy-2-oxoglutarate + L-Glutamate (R05052, EC 2.6.1.1). Catalysed by aspartate aminotransferase: ICJ70_16915.
* L-erythro-4-Hydroxyglutamate <=> L-1-Pyrroline-3-hydroxy-5-carboxylate. L-1-Pyrroline-3-hydroxy-5-carboxylate + NAD+ + 2 H2O <=> L-erythro-4-Hydroxyglutamate + NADH + H+ (R04444, EC 1.2.1.88). Catalysed by 1-pyrroline-5-carboxylate dehydrogenase: pruA.
* L-erythro-4-Hydroxyglutamate <=> L-1-Pyrroline-3-hydroxy-5-carboxylate. L-1-Pyrroline-3-hydroxy-5-carboxylate + NADP+ + 2 H2O <=> L-erythro-4-Hydroxyglutamate + NADPH + H+ (R04445, EC 1.2.1.88). Catalysed by 1-pyrroline-5-carboxylate dehydrogenase: pruA.
* L-erythro-4-Hydroxyglutamate <=> L-4-Hydroxyglutamate semialdehyde. L-erythro-4-Hydroxyglutamate + NADH + H+ <=> L-4-Hydroxyglutamate semialdehyde + NAD+ + H2O (R05051, EC 1.2.1.88). Catalysed by 1-pyrroline-5-carboxylate dehydrogenase: pruA.
* (4R)-4-Hydroxy-2-oxoglutarate <=> L-erythro-4-Hydroxyglutamate. D-Aspartate + (4R)-4-Hydroxy-2-oxoglutarate <=> Oxaloacetate + L-erythro-4-Hydroxyglutamate (R05053, EC 2.6.1.21). Catalysed by D-alanine transaminase: dat (ICJ70_06730).
* Glyoxylate <=> Glycolate. Glycolate + Acceptor <=> Glyoxylate + Reduced acceptor (R00476, EC 1.1.99.14). Catalysed by glycolate dehydrogenase FAD-linked subunit: ICJ70_05160; glycolate dehydrogenase iron-sulfur subunit: ICJ70_05165.
* Pyridoxine <=> Pyridoxine phosphate. ATP + Pyridoxine <=> ADP + Pyridoxine phosphate (R01909, EC 2.7.1.35). Catalysed by pyridoxine kinase: ICJ70_05465, thiD (ICJ70_21950).
* Glycine <=> L-2-Amino-3-oxobutanoic acid. Acetyl-CoA + Glycine <=> CoA + L-2-Amino-3-oxobutanoic acid (R00371, EC 2.3.1.29). Catalysed by glycine C-acetyltransferase: ICJ70_22240.
* Glycine <=> L-Threonine. L-Threonine <=> Glycine + Acetaldehyde (R00751, EC 4.1.2.48). Catalysed by threonine aldolase: ICJ70_14585.
* L-Aspartate <=> D-Aspartate (R00491, EC 5.1.1.13). Catalysed by aspartate racemase: ICJ70_04105.
* (S)-Lactate <=> Acetate. (S)-Lactate + Oxygen <=> Acetate + CO2 + H2O (R00319, EC 1.13.12.4). Catalysed by lactate 2-monooxygenase: ICJ70_22230.
* Acetate <=> Acetyl adenylate. ATP + Acetate <=> Diphosphate + Acetyl adenylate (R00316, EC 6.2.1.1). Catalysed by acetyl-CoA synthetase: ICJ70_01755, acsA, ICJ70_06955.
* Acetyl adenylate <=> Acetyl-CoA. Acetyl adenylate + CoA <=> AMP + Acetyl-CoA (R00236, EC 6.2.1.1). Catalysed by acetyl-CoA synthetase: ICJ70_01755, acsA, ICJ70_06955.
* Acetaldehyde <=> Acetate. Acetaldehyde + NAD+ + H2O <=> Acetate + NADH + H+ (R00710, EC 1.2.1.3). Catalysed by aldehyde dehydrogenase (NAD+): ICJ70_03310, ICJ70_16290, ICJ70_20530.
* Acetaldehyde <=> Acetate. Acetaldehyde + NADP+ + H2O <=> Acetate + NADPH + H+ (R00711, EC 1.2.1.-). Catalysed by aldehyde dehydrogenase: ICJ70_01000.
* Acetaldehyde <=> Phosphonoacetaldehyde. Phosphonoacetaldehyde + H2O <=> Acetaldehyde + Orthophosphate (R00747, EC 3.11.1.1). Catalysed by phosphonoacetaldehyde hydrolase: ICJ70_20155.
* Pyruvate <=> (R)-Lactate. (R)-Lactate + 2 Ferricytochrome c <=> Pyruvate + 2 Ferrocytochrome c + 2 H+ (R00197, EC 1.1.2.4). Catalysed by D-lactate dehydrogenase (cytochrome): ICJ70_03920, ICJ70_07230.
* Acetyl phosphate <=> Acetate. Acetyl phosphate + H2O <=> Acetate + Orthophosphate (R00317, EC 3.6.1.7). Catalysed by acylphosphatase: ICJ70_12790.
* Pyruvate <=> L-Cysteine. L-Cysteine + H2O <=> Hydrogen sulfide + Pyruvate + Ammonia (R00782, EC 4.4.1.13). Catalysed by cysteine-S-conjugate beta-lyase: ICJ70_10175; cysteine-S-conjugate beta-lyase: ICJ70_06040.
* L-Cystine <=> Thiocysteine. L-Cystine + H2O <=> Pyruvate + Ammonia + Thiocysteine (R02408, EC 4.4.1.13). Catalysed by cysteine-S-conjugate beta-lyase: ICJ70_10175; cysteine-S-conjugate beta-lyase: ICJ70_06040.
* L-Cysteate <=> 3-Sulfopyruvate. L-Cysteate + 2-Oxoglutarate <=> 3-Sulfopyruvate + L-Glutamate (R02433, EC 2.6.1.1). Catalysed by aspartate aminotransferase: ICJ70_16915.
* Pyruvate <=> D-Alanine. D-Alanine + 2-Oxoglutarate <=> Pyruvate + D-Glutamate (R01148, EC 2.6.1.21). Catalysed by D-alanine transaminase: dat.
* D-Alanine <=> D-Alanyl-D-alanine. ATP + 2 D-Alanine <=> ADP + Orthophosphate + D-Alanyl-D-alanine (R01150, EC 6.3.2.4). Catalysed by D-alanine-D-alanine ligase: ICJ70_01970, ICJ70_03110.
* D-Alanine <=> O-D-Alanyl-poly(ribitol phosphate). ATP + D-Alanine + Poly(ribitol phosphate) <=> AMP + Diphosphate + O-D-Alanyl-poly(ribitol phosphate) (R02718, EC 6.1.1.13). Catalysed by D-alanine--poly(phosphoribitol) ligase subunit 1: dltA (ICJ70_05120); D-alanine--poly(phosphoribitol) ligase subunit 2: dltC (ICJ70_05110).
* Pyruvate <=> D-Alanine. D-Amino acid + Pyruvate <=> 2-Oxo acid + D-Alanine (R01344, EC 2.6.1.21). Catalysed by D-alanine transaminase: dat.
* Pyruvate <=> Mercaptopyruvate. Mercaptopyruvate + Thioredoxin <=> Hydrogen sulfide + Pyruvate + Thioredoxin disulfide (R03105, EC 2.8.1.2). Catalysed by thiosulfate/3-mercaptopyruvate sulfurtransferase: ICJ70_16610.
* L-Cysteine <=> D-Cysteine (R00903, EC 5.1.1.10). Catalysed by amino-acid racemase: ICJ70_15990.
* 3-Sulfinylpyruvate <=> 3-Sulfino-L-alanine. 3-Sulfino-L-alanine + 2-Oxoglutarate <=> 3-Sulfinylpyruvate + L-Glutamate (R02619, EC 2.6.1.1). Catalysed by aspartate aminotransferase: ICJ70_16915.
* L-Cysteine + [Enzyme]-cysteine <=> [Enzyme]-S-sulfanylcysteine. [Enzyme]-cysteine + L-Cysteine <=> [Enzyme]-S-sulfanylcysteine + L-Alanine (R07460, EC 2.8.1.7). Catalysed by cysteine desulfurase: ICJ70_06250, ICJ70_06925, ICJ70_08280.
* Taurine <=> Sulfoacetaldehyde. Taurine + Pyruvate <=> Sulfoacetaldehyde + L-Alanine (R05652, EC 2.6.1.77). Catalysed by taurine-pyruvate aminotransferase: ICJ70_16250, ICJ70_17135, ICJ70_22085.
* Mercaptopyruvate <=> L-Cysteine. L-Cysteine + 2-Oxoglutarate <=> Mercaptopyruvate + Glutamate (R00896, EC 2.6.1.1). Catalysed by aspartate aminotransferase: ICJ70_16915.
* Phosphoenolpyruvate <=> Pyruvate. Nucleoside triphosphate + Pyruvate <=> NDP + Phosphoenolpyruvate (R02320, EC 2.7.1.40). Catalysed by pyruvate kinase: pyk.
* Oxaloacetate <=> L-Aspartate. L-Aspartate + H2O + Oxygen <=> Oxaloacetate + Ammonia + Hydrogen peroxide (R00357, EC 1.4.3.16). Catalysed by L-aspartate oxidase: nadB.
* L-Threonine O-3-phosphate <=> D-1-Aminopropan-2-ol O-phosphate. L-Threonine O-3-phosphate <=> D-1-Aminopropan-2-ol O-phosphate + CO2 (R06530, EC 4.1.1.81). Catalysed by threonine-phosphate decarboxylase: ICJ70_14930.
* Glyoxylate <=> Glycolate. Glycolate + NAD+ <=> Glyoxylate + NADH + H+ (R00717, EC 1.1.1.26). Catalysed by glyoxylate reductase: ICJ70_22480.
* 2-Oxoglutarate <=> Succinyl-CoA. 2-Oxoglutarate + CoA + NAD+ <=> Succinyl-CoA + CO2 + NADH + H+ (R08549, EC 1.2.1.105). Catalysed by 2-oxoglutarate dehydrogenase E1 component: ICJ70_12840; dihydrolipoyl dehydrogenase: lpdA; 2-oxoglutarate dehydrogenase E2 component (dihydrolipoamide succinyltransferase): odhB.
* D-Glutamate <=> D-Glutamine. D-Glutamine + H2O <=> D-Glutamate + Ammonia (R01579, EC 3.5.1.2). Catalysed by glutaminase: ICJ70_09350; phosphoribosylformylglycinamidine synthase subunit PurQ / glutaminase: purQ.
* L-Glutamine <=> D-Glutamine (R00579, EC 5.1.1.10). Catalysed by amino-acid racemase: ICJ70_15990.
* trans,trans-Farnesyl diphosphate <=> Squalene. 2 trans,trans-Farnesyl diphosphate + NADPH + H+ <=> Squalene + 2 Diphosphate + NADP+ (R06223, EC 2.5.1.21). Catalysed by farnesyl-diphosphate farnesyltransferase: ICJ70_16525.
* 2-Hydroxy-6-oxoocta-2,4,7-trienoate <=> 3-Vinylcatechol. 3-Vinylcatechol + Oxygen <=> 2-Hydroxy-6-oxoocta-2,4,7-trienoate (R05404, EC 1.13.11.2). Catalysed by catechol 2,3-dioxygenase: ICJ70_04565.
* 2-Methylpropanoyl-CoA <=> 2-Methylprop-2-enoyl-CoA. 2-Methylpropanoyl-CoA + Acceptor <=> 2-Methylprop-2-enoyl-CoA + Reduced acceptor (R02661, EC 1.3.8.1, 1.3.8.7). Catalysed by butyryl-CoA dehydrogenase: ICJ70_21615; acyl-CoA dehydrogenase: ICJ70_10990, ICJ70_22500.
* (S)-3-Hydroxyisobutyrate <=> (S)-Methylmalonate semialdehyde. (S)-3-Hydroxyisobutyrate + NAD+ <=> (S)-Methylmalonate semialdehyde + NADH + H+ (R05066, EC 1.1.1.31). Catalysed by 3-hydroxyisobutyrate dehydrogenase: ICJ70_20410.
* (S)-Methylmalonate semialdehyde <=> Propanoyl-CoA. (S)-Methylmalonate semialdehyde + CoA + NAD+ <=> Propanoyl-CoA + CO2 + NADH + H+ (R00935, EC 1.2.1.27). Catalysed by malonate-semialdehyde dehydrogenase (acetylating) / methylmalonate-semialdehyde dehydrogenase: ICJ70_17140, ICJ70_20405, ICJ70_22090.
* (S)-Methylmalonate semialdehyde <=> Methylmalonate. (S)-Methylmalonate semialdehyde + NAD+ + H2O <=> Methylmalonate + NADH + H+ (R03869, EC 1.2.1.3). Catalysed by aldehyde dehydrogenase (NAD+): ICJ70_03310, ICJ70_16290, ICJ70_20530.
* (S)-Methylmalonate semialdehyde <=> L-3-Aminoisobutanoate. L-3-Aminoisobutanoate + 2-Oxoglutarate <=> (S)-Methylmalonate semialdehyde + L-Glutamate (R04188, EC 2.6.1.22). Catalysed by 4-aminobutyrate aminotransferase / (S)-3-amino-2-methylpropionate transaminase / 5-aminovalerate transaminase: gabT.
* 2-Methylpropanoyl-CoA <=> [Dihydrolipoyllysine-residue (2-methylpropanoyl)transferase] S-(2-methylpropanoyl)dihydrolipoyllysine. 2-Methylpropanoyl-CoA + Enzyme N6-(dihydrolipoyl)lysine <=> CoA + [Dihydrolipoyllysine-residue (2-methylpropanoyl)transferase] S-(2-methylpropanoyl)dihydrolipoyllysine (R02662, EC 2.3.1.168). Catalysed by 2-oxoisovalerate dehydrogenase E2 component (dihydrolipoyl transacylase): ICJ70_09620.
* D-Phenylalanine <=> Phenylpyruvate. D-Phenylalanine + 2-Oxoglutarate <=> Phenylpyruvate + D-Glutamate (R01582, EC 2.6.1.21). Catalysed by D-alanine transaminase: dat.
* 2-Phenylacetamide <=> Phenylacetic acid. 2-Phenylacetamide + H2O <=> Phenylacetic acid + Ammonia (R02540, EC 3.5.1.4). Catalysed by amidase: ICJ70_05445.
* 4-Hydroxyphenylacetate <=> 3,4-Dihydroxyphenylacetate. 4-Hydroxyphenylacetate + Oxygen + NADH + H+ <=> 3,4-Dihydroxyphenylacetate + NAD+ + H2O (R02698, EC 1.14.14.9). Catalysed by 4-hydroxyphenylacetate 3-monooxygenase: hpaB (ICJ70_08325).
* Itaconate <=> Itaconyl-CoA. ATP + Itaconate + CoA <=> ADP + Orthophosphate + Itaconyl-CoA (R02404, EC 6.2.1.5). Catalysed by succinyl-CoA synthetase alpha subunit: sucD; succinyl-CoA synthetase beta subunit: sucC.
* Glycerone phosphate <=> Methylglyoxal. Glycerone phosphate <=> Methylglyoxal + Orthophosphate (R01016, EC 4.2.3.3). Catalysed by methylglyoxal synthase: mgsA (ICJ70_17230).
* GTP <=> Guanosine 3'-diphosphate 5'-triphosphate. ATP + GTP <=> AMP + Guanosine 3'-diphosphate 5'-triphosphate (R00429, EC 2.7.6.5). Catalysed by GTP diphosphokinase / guanosine-3',5'-bis(diphosphate) 3'-diphosphatase: ICJ70_08170; GTP pyrophosphokinase: ICJ70_08300, ICJ70_20780.
* Guanosine 3'-diphosphate 5'-triphosphate <=> Guanosine 3',5'-bis(diphosphate). Guanosine 3'-diphosphate 5'-triphosphate + H2O <=> Guanosine 3',5'-bis(diphosphate) + Orthophosphate (R03409, EC 3.6.1.11, 3.6.1.40). Catalysed by exopolyphosphatase / guanosine-5'-triphosphate,3'-diphosphate pyrophosphatase: ICJ70_20430.
* Guanosine 3',5'-bis(diphosphate) <=> GDP. Guanosine 3',5'-bis(diphosphate) + H2O <=> GDP + Diphosphate (R00336, EC 3.1.7.2). Catalysed by GTP diphosphokinase / guanosine-3',5'-bis(diphosphate) 3'-diphosphatase: ICJ70_08170.
* GDP <=> GTP. GTP + Pyruvate <=> GDP + Phosphoenolpyruvate (R00430, EC 2.7.1.40). Catalysed by pyruvate kinase: pyk.
* 3',5'-Cyclic GMP <=> GMP. 3',5'-Cyclic GMP + H2O <=> GMP (R01234, EC 3.1.4.17). Catalysed by 3',5'-cyclic-nucleotide phosphodiesterase: ICJ70_08650.
* Guanosine <=> Guanine. Guanosine + H2O <=> Guanine + D-Ribose (R01677, EC 3.2.2.1). Catalysed by purine nucleosidase: ICJ70_12575.
* Guanine <=> GMP. GMP + Diphosphate <=> Guanine + 5-Phospho-alpha-D-ribose 1-diphosphate (R01229, EC 2.4.2.22, 2.4.2.8). Catalysed by hypoxanthine phosphoribosyltransferase: hpt (ICJ70_24035); xanthine phosphoribosyltransferase: ICJ70_23140.
* Xanthosine <=> Xanthine. Xanthosine + H2O <=> Xanthine + D-Ribose (R02143, EC 3.2.2.1). Catalysed by purine nucleosidase: ICJ70_12575.
* Xanthine <=> Xanthosine 5'-phosphate. Xanthosine 5'-phosphate + Diphosphate <=> Xanthine + 5-Phospho-alpha-D-ribose 1-diphosphate (R02142, EC 2.4.2.22, 2.4.2.8). Catalysed by hypoxanthine phosphoribosyltransferase: hpt; xanthine phosphoribosyltransferase: ICJ70_23140.
* Xanthosine <=> Xanthine. Xanthosine + Orthophosphate <=> Xanthine + alpha-D-Ribose 1-phosphate (R02297, EC 2.4.2.1). Catalysed by purine-nucleoside phosphorylase: deoD.
* dGTP <=> dGMP. dGTP + H2O <=> dGMP + Diphosphate (R01855, EC 3.6.1.-). Catalysed by XTP/dITP diphosphohydrolase: ICJ70_07425.
